A KEGG organism pathway
Organism: Nocardioides sp. TF02-7 (Prokaryotes > Bacteria > Actinomycetota > Nocardioides)
The steps and any description are KEGG's general ones. This genome's genes are matched to them by orthology.
Only part of this genome's gene assignments is listed here.

Reactions
* Chorismate => Anthranilate. Chorismate + L-Glutamine <=> Anthranilate + Pyruvate + L-Glutamate (R00986, EC 4.1.3.27). Catalysed by anthranilate synthase component II: MF408_08230.

The pathway described above: Phenazine biosynthesis - Nocardioides sp. TF02-7
KEGG pathway nof00405
Class: Metabolism > Biosynthesis of other secondary metabolites
